Path2Models BMID000000140282: Limonene and pinene degradation
Organism: Magnetococcus sp. (strain MC-1)
3 reactions and 2 genes.
The model assigns no subsystems; reactions are grouped by the KEGG pathway of their KEGG reaction, so a group may be only a fragment of its pathway. Arrows are two-way because the pipeline did not curate directions.

1. cis-2-Methyl-5-isopropylhexa-2,5-dienal dehydrogenase, EC 1.2.1.-
   H2O + (2Z)-5-isopropyl-2-methylhexa-2,5-dienal + NAD(+) <-> H(+) + H(+) + NADH(2-) + cis-2-Methyl-5-isopropylhexa-2,5-dienoic acid  (intracellular)
   Genes: Mmc1_0829

2. trans-2-Methyl-5-isopropylhexa-2,5-dienoyl-CoA hydro-lyase, EC 4.2.1.17
   3-Hydroxy-2,6-dimethyl-5-methylene-heptanoyl-CoA <-> trans-2-Methyl-5-isopropylhexa-2,5-dienoyl-CoA + H2O  (intracellular)
   Genes: Mmc1_3556

3. cis-2-Methyl-5-isopropylhexa-2,5-dienoyl-CoA hydro-lyase, EC 4.2.1.17
   3-Hydroxy-2,6-dimethyl-5-methylene-heptanoyl-CoA <-> cis-2-Methyl-5-isopropylhexa-2,5-dienoyl-CoA + H2O  (intracellular)
   Genes: Mmc1_3556